Path2Models BMID000000142665: Terpenoid backbone biosynthesis
Organism: Escherichia coli (strain 'clone D i14')
16 reactions and 13 genes.
The model assigns no subsystems; reactions are grouped by the KEGG pathway of their KEGG reaction, so a group may be only a fragment of its pathway. Arrows are two-way because the pipeline did not curate directions.

- CoA + acetoacetyl-CoA(4-) ⇌ 2 acetyl-CoA(4-) in the intracellular. Acetyl-CoA:acetyl-CoA C-acetyltransferase (EC 2.3.1.16, 2.3.1.9), encoded by i14_2565 or i14_3160. KEGG R00238.
- H(+) + pyruvate + D-glyceraldehyde 3-phosphate ⇌ CO(2) + 1-deoxy-D-xylulose 5-phosphate(2-) in the intracellular. 1-Deoxy-D-xylulose-5-phosphate pyruvate-lyase (carboxylating) (EC 2.2.1.7), encoded by i14_0512. KEGG R05636.
- H(+) + NADPH + 1-deoxy-D-xylulose 5-phosphate(2-) ⇌ 2-C-methyl-D-erythritol 4-phosphate(2-) + NADP(+) in the intracellular. 1-Deoxy-D-xylulose-5-phosphate isomeroreductase (EC 1.1.1.267), encoded by i14_0193. KEGG R05688.
- H(+) + diphosphate(3-) + 4-CDP-2-C-methyl-D-erythritol(2-) ⇌ H(+) + 2-C-methyl-D-erythritol 4-phosphate(2-) + CTP(3-) in the intracellular. CTP: 2-C-Methyl-D-erythritol 4-phosphate cytidylyltransferase (EC 2.7.7.60), encoded by i14_3041. KEGG R05633.
- Dimethylallyl diphosphate + H2O + NADP(+) ⇌ H(+) + NADPH + 1-hydroxy-2-methyl-2-(E)-butenyl 4-diphosphate in the intracellular. dimethyallyl diphosphate:NADP+ oxidoreductase (EC 1.17.1.2), encoded by i14_0027. KEGG R07219.
- H(+) + 2-C-methyl-D-erythritol 2,4-cyclic diphosphate(2-) + 2 reduced ferredoxin ⇌ 2 oxidized ferredoxin + H2O + 1-hydroxy-2-methyl-2-(E)-butenyl 4-diphosphate in the intracellular. (E)-4-hydroxy-3-methylbut-2-en-1-yl-diphosphate:oxidized ferredoxin oxidoreductase (hydrating) (EC 1.17.7.1), encoded by i14_2833. KEGG R08689.
- Dimethylallyl diphosphate + H2O + NAD(+) ⇌ H(+) + NADH(2-) + 1-hydroxy-2-methyl-2-(E)-butenyl 4-diphosphate in the intracellular. R08210 (EC 1.17.1.2), encoded by i14_0027. KEGG R08210.
- H2O + NADP(+) + Isopentenyl diphosphate ⇌ H(+) + NADPH + 1-hydroxy-2-methyl-2-(E)-butenyl 4-diphosphate in the intracellular. isopentenyl-diphosphate:NAD(P)+ oxidoreductase (EC 1.17.1.2), encoded by i14_0027. KEGG R05884.
- H2O + NAD(+) + Isopentenyl diphosphate ⇌ H(+) + NADH(2-) + 1-hydroxy-2-methyl-2-(E)-butenyl 4-diphosphate in the intracellular. isopentenyl-diphosphate:NAD+ oxidoreductase (EC 1.17.1.2), encoded by i14_0027. KEGG R08209.
- H(+) + 4-CDP-2-C-methyl-D-erythritol 2-phosphate + ADP ⇌ 4-CDP-2-C-methyl-D-erythritol(2-) + ATP in the intracellular. ATP:4-(Cytidine 5'-diphospho)-2-C-methyl-D-erythritol 2-phosphotransferase (EC 2.7.1.148), encoded by i14_1496. KEGG R05634.
- 4-CDP-2-C-methyl-D-erythritol 2-phosphate ⇌ 2-C-methyl-D-erythritol 2,4-cyclic diphosphate(2-) + CMP in the intracellular. 2-Phospho-4-(cytidine 5'-diphospho)-2-C-methyl-D-erythritol CMP-lyase (cyclizing) (EC 4.6.1.12), encoded by i14_3040. KEGG R05637.
- Dimethylallyl diphosphate ⇌ Isopentenyl diphosphate in the intracellular. Isopentenyl-diphosphate delta3-delta2-isomerase (EC 5.3.3.2), encoded by i14_3186. KEGG R01123.
- Dimethylallyl diphosphate + Isopentenyl diphosphate ⇌ Geranyl diphosphate + diphosphate(3-) in the intracellular. GPPSYN-RXN (EC 2.5.1.1, 2.5.1.10, 2.5.1.29), encoded by i14_0513. KEGG R01658.
- Geranyl diphosphate + Isopentenyl diphosphate ⇌ diphosphate(3-) + Farnesyl diphosphate in the intracellular. Geranyl-diphosphate:isopentenyl-diphosphate geranyltrans-transferase (EC 2.5.1.1, 2.5.1.10, 2.5.1.29), encoded by i14_0513. KEGG R02003.
- Farnesyl diphosphate + 8 Isopentenyl diphosphate ⇌ 8 diphosphate(3-) + Undecaprenyl diphosphate in the intracellular. (2E,6E)-farnesyl-diphosphate:isopentenyl-diphosphate cistransferase (adding 8 isopentenyl units) (EC 2.5.1.31), encoded by i14_0194. KEGG R06447.
- Farnesyl diphosphate + 5 Isopentenyl diphosphate ⇌ 5 diphosphate(3-) + all-trans-Octaprenyl diphosphate in the intracellular. (2E,6E)-farnesyl-diphosphate:isopentenyl-diphosphate farnesyltranstransferase (adding 5 isopentenyl units) (EC 2.5.1.90), encoded by i14_3631. KEGG R09248.

Genes: i14_2565, i14_3160, i14_0512, i14_0193, i14_3041, i14_1496, i14_3040, i14_2833, i14_0027, i14_3186, i14_0513, i14_0194, i14_3631